One subsystem of Gut microbiome atlas model msp_0952, a genome-scale metabolic model of Agathobaculum desmolans (metagenomic species pangenome msp_0952): 15 reactions.
The model file names no subsystems; reactions are grouped by the subsystem or pathway that their identifiers have in BiGG, VMH, KEGG or MetaCyc, so a group may be only a fragment of its pathway.

1. beta-D-Glucoside glucohydrolase, EC 3.2.1.21
   H2O + CELB -> 2 beta-D-Glucose  (cytosol)

2. 1,4-beta-D-Glucan glucohydrolase, EC 3.2.1.74, 3.2.1.21
   H2O + CELB -> 2 D-Glucose  (cytosol)

3. Amylomaltase (maltotriose), EC 2.4.1.25
   Maltose + Amylotriose <-> D-Glucose + Maltotetraose  (cytosol)

4. Amylomaltase (maltotetraose), EC 2.4.1.25
   Maltose + Maltotetraose <-> D-Glucose + Maltopentaose  (cytosol)

5. Amylomaltase (maltopentaose), EC 2.4.1.25
   Maltose + Maltopentaose <-> D-Glucose + Maltohexaose  (cytosol)

6. alpha,alpha-Trehalose-6-phosphate phosphoglucohydrolase, EC 3.2.1.122, 3.2.1.93
   H2O + Trehalose 6-phosphate -> D-Glucose + D-glucose-6-phosphate  (cytosol)

7. Maltose-6'-phosphate 6-phosphoglucohydrolase, EC 3.2.1.122
   H2O + maltose-6-phosphate -> D-Glucose + D-glucose-6-phosphate  (cytosol)

8. beta-D-Glucose 1-phosphate 1,6-phosphomutase, EC 5.4.2.6
   beta-D-Glucose 1-phosphate <-> beta-D-Glucose 6-phosphate  (cytosol)

9. Protein-N(pai)-phosphohistidine:sugar N(pai)-phosphotransferase, EC 2.7.1.69
   H+ + Sucrose + Protein N-pros-phosphohistidine -> 6-Phosphosucrose + Protein histidine  (cytosol)

10. 1,4-alpha-D-Glucan:orthophosphate alpha-D-glucosyltransferase, EC 2.4.1.1
   Phosphate + H+ + Starch <-> Glucose-1-phosphate + Amylose  (cytosol)

11. ATP:alpha-D-glucose-1-phosphate adenyltransferase, EC 2.7.7.27
   ATP + Glucose-1-phosphate <-> PPi + ADPglucose  (cytosol)

12. Cyclomaltodextrin dextrin-hydrolase (decyclizing), EC 3.2.1.54
   H2O + Cyclomaltodextrin -> Maltodextrin  (cytosol)

13. D-Glucoside glucohydrolase, EC 3.2.1.21
   H2O + D-Glucoside -> D-Glucose + ROH  (cytosol)

14. 1,4-alpha-D-Glucan maltohydrolase, EC 3.2.1.2
   Starch -> 4 D-Glucose + Maltose  (cytosol)

15. alpha-D-Glucoside glucohydrolase, EC 3.2.1.20
   H2O + Maltose -> 2 D-Glucose  (cytosol)

Subsystem: Starch and sucrose metabolism